# Cardiolipin Biosynthesis CL(i-16:0/17:0/19:0/i-19:0) (SMP0692165)

Organism: Rattus norvegicus
Category: Metabolite Pathway / Metabolic
Propagated by homology from SMP0237862

## Summary
Cardiolipin (CL) is an important component of the inner mitochondrial membrane where it constitutes about 20% of the total lipid composition. It is essential for the optimal function of numerous enzymes that are involved in mitochondrial energy metabolism (Wikipedia). Cardiolipin biosynthesis occurs mainly in the mitochondria, but there also exists an alternative synthesis route for CDP-diacylglycerol that takes place in the endoplasmic reticulum. This second route may supplement this pathway. All membrane-localized enzymes are coloured dark green in the image. First, dihydroxyacetone phosphate (or glycerone phosphate) from glycolysis is used by the cytosolic enzyme glycerol-3-phosphate dehydrogenase [NAD(+)] to synthesize sn-glycerol 3-phosphate. Second, the mitochondrial outer membrane enzyme glycerol-3-phosphate acyltransferase esterifies an acyl-group to the sn-1 position of sn-glycerol 3-phosphate to form 1-acyl-sn-glycerol 3-phosphate (lysophosphatidic acid or LPA). Third, the enzyme 1-acyl-sn-glycerol-3-phosphate acyltransferase converts LPA into phosphatidic acid (PA or 1,2-diacyl-sn-glycerol 3-phosphate) by esterifying an acyl-group to the sn-2 position of the glycerol backbone. PA is then transferred to the inner mitochondrial membrane to continue cardiolipin synthesis. Fourth, magnesium-dependent phosphatidate cytidylyltransferase catalyzes the conversion of PA into CDP-diacylglycerol. Fifth, CDP-diacylglycerol--glycerol-3-phosphate 3-phosphatidyltransferase synthesizes phosphatidylglycerophosphate (PGP). Sixth, phosphatidylglycerophosphatase and protein-tyrosine phosphatase dephosphorylates PGP to form phosphatidylglycerol (PG). Last, cardiolipin synthase catalyzes the synthesis of cardiolipin by transferring a phosphatidyl group from a second CDP-diacylglycerol to PG. It requires a divalent metal cation cofactor.

## References
PMID 15057822, PMID 22673903, PMID 15489334, PMID 15632090